One subsystem of iCN718 strain model 470.2669, a genome-scale metabolic model of Acinetobacter baumannii strain 470.2669: 3 reactions.

reaction | equation | compartment | EC | gene rule | PMID
Glycine transport via ABC system | ATP C10H12N5O13P3 [cytosol] + Glycine [extracellular space] + H2O [cytosol] → ADP C10H12N5O10P2 [cytosol] + Glycine [cytosol] + H+ [cytosol] + Phosphate [cytosol] | several | - | - | -
Glycine reversible transport via proton symport | Glycine [extracellular space] + H+ [extracellular space] → Glycine [cytosol] + H+ [cytosol] | several | - | - | -
Glycine transport via sodium symport | Glycine [extracellular space] + Sodium [extracellular space] → Glycine [cytosol] + Sodium [cytosol] | several | - | - | -

Subsystem: GLY transport